De Novo Triacylglycerol Biosynthesis TG(16:0/20:4(5Z,8Z,11Z,14Z)/20:5(5Z,8Z,11Z,14Z,17Z)) (SMP0074146, PW075162)

Organism: Bos taurus
Category: Metabolic

Summary
A triglyceride (TG, triacylglycerol, TAG, or triacylglyceride) is an ester derived from glycerol and three fatty acids. Triglycerides are the main constituents of body fat in humans and other animals, as well as vegetable fat. They are also present in the blood to enable the bidirectional transference of adipose fat and blood glucose from the liver, and are a major component of human skin oils (Wikipedia). De novo biosynthesis of triglycerides is also known as the phosphatidic acid pathway, and it is mainly associated with the liver and adipose tissue. All membrane-localized enzymes are coloured dark green in the image. First, dihydroxyacetone phosphate (or glycerone phosphate) from glycolysis is used by the cytosolic enzyme glycerol-3-phosphate dehydrogenase [NAD(+)] to synthesize sn-glycerol 3-phosphate. Second, the mitochondrial outer membrane enzyme glycerol-3-phosphate acyltransferase esterifies an acyl-group to the sn-1 position of sn-glycerol 3-phosphate to form 1-acyl-sn-glycerol 3-phosphate (lysophosphatidic acid or LPA). The next three steps are localized to the endoplasmic reticulum membrane. The enzyme 1-acyl-sn-glycerol-3-phosphate acyltransferase converts LPA into phosphatidic acid (1,2-diacyl-sn-glycerol 3-phosphate) by esterifying an acyl-group to the sn-2 position of the glycerol backbone. Next, magnesium-dependent phosphatidate phosphatase catalyzes the conversion of phosphatidic acid into diacylglycerol. Last, the enzyme diacylglycerol O-acyltransferase synthesizes triacylglycerol from diacylglycerol and a fatty acyl-CoA.

Reactions and transport
1. NADH + Dihydroxyacetone phosphate + Hydrogen Ion => NAD + Glycerol 3-phosphate; catalysed by Glycerol-3-phosphate dehydrogenase [NAD(+)], cytoplasmic (GPD1)
2. Palmityl-CoA + Glycerol 3-phosphate => Coenzyme A + LPA(16:0/0:0); catalysed by Dihydroxyacetone phosphate acyltransferase (GNPAT)
3. Transport: LPA(16:0/0:0) [Mitochondrial Outer Membrane] => LPA(16:0/0:0) [Endoplasmic Reticulum Membrane]
4. Arachidonyl-CoA + LPA(16:0/0:0) => Coenzyme A + PA(16:0/20:4(5Z,8Z,11Z,14Z)); catalysed by 1-acyl-sn-glycerol-3-phosphate acyltransferase alpha (AGPAT1)
5. Water + PA(16:0/20:4(5Z,8Z,11Z,14Z)) => DG(16:0/20:4(5Z,8Z,11Z,14Z)/0:0) + Phosphate; catalysed by Lipin 1 (LPIN1)
6. Eicosapentaenoyl-CoA + DG(16:0/20:4(5Z,8Z,11Z,14Z)/0:0) => TG(16:0/20:4(5Z,8Z,11Z,14Z)/20:5(5Z,8Z,11Z,14Z,17Z)) + Coenzyme A; catalysed by Diacylglycerol O-acyltransferase 1 (DGAT1)

Linked pathways
Glycolysis via Dihydroxyacetone phosphate

Proteins
Glycerol-3-phosphate dehydrogenase [NAD(+)], cytoplasmic (GPD1, Q5EA88); Dihydroxyacetone phosphate acyltransferase (GNPAT, A4IF87); Lipin 1 (LPIN1, E1BPE8); Diacylglycerol O-acyltransferase 1 (DGAT1, Q8MK44); 1-acyl-sn-glycerol-3-phosphate acyltransferase alpha (AGPAT1, Q95JH2)

Metabolites
Arachidonyl-CoA; Coenzyme A; DG(16:0/20:4(5Z,8Z,11Z,14Z)/0:0); Dihydroxyacetone phosphate; Eicosapentaenoyl-CoA; Glycerol 3-phosphate; Hydrogen Ion; LPA(16:0/0:0); NAD; NADH; PA(16:0/20:4(5Z,8Z,11Z,14Z)); Palmityl-CoA; Phosphate; TG(16:0/20:4(5Z,8Z,11Z,14Z)/20:5(5Z,8Z,11Z,14Z,17Z)); Water